Reactions with no subsystem in an organism or community that the file does not name (part 1 of 3)
Subsystem of S40_minglc_871_04-11-2021 (andreas-wagner-uzh/community-assembly-2022), a genome-scale metabolic model of an organism or community that the file does not name. It holds 745 reactions.

1. ijo1366_ECOLI_1233_NTD8pp
   H2O + dGMP => Phosphate + Deoxyguanosine  (periplasm)

2. ijo1366_ECOLI_1177_FEROpp
   O2 + 4 Fe2+ + 4 H+ => 2 H2O + 4 fe3  (periplasm)

3. ijo1366_ECOLI_1274_PEAMNOpp
   H2O + O2 + peamn => h2o2 + pacald + nh4  (periplasm)

4. ijo1366_ECOLI_1251_GLUNpp
   H2O + gln-L => glu-L + nh4  (periplasm)

5. ijo1366_ECOLI_1232_NTD3pp
   H2O + dcmp => Phosphate + dcyt  (periplasm)

6. ijo1366_ECOLI_1308_PLIPA1E180pp
   H2O + pe180 => 2agpe180 + H+ + ocdca  (periplasm)

7. ijo1366_ECOLI_1252_G2PPpp
   H2O + glyc2p => Phosphate + glyc  (periplasm)

8. ijo1366_ECOLI_1169_CLPNS140pp
   2 pg140 <=> glyc + clpn140  (periplasm)

9. ijo1366_ECOLI_1170_CLPNS141pp
   2 pg141 <=> glyc + clpn141  (periplasm)

10. ijo1366_ECOLI_1173_CLPNS180pp
   2 pg180 <=> glyc + clpn180  (periplasm)

11. ijo1366_ECOLI_1168_CLPNS120pp
   2 pg120 <=> glyc + clpn120  (periplasm)

12. ijo1366_ECOLI_1174_CLPNS181pp
   2 pg181 <=> glyc + clpn181  (periplasm)

13. ijo1366_ECOLI_1172_CLPNS161pp
   2 pg161 <=> glyc + clpn161  (periplasm)

14. ijo1366_ECOLI_1171_CLPNS160pp
   2 pg160 <=> glyc + clpn160  (periplasm)

15. ijo1366_ECOLI_1222_CLPNH160pp
   H2O + clpn160 => H+ + pa160 + pg160  (periplasm)

16. ijo1366_ECOLI_1285_PAPA160pp
   H2O + pa160 => 12dgr160 + Phosphate  (periplasm)

17. ijo1366_ECOLI_1286_PLIPA2A160pp
   H2O + pa160 => 1hdecg3p + H+ + hdca  (periplasm)

18. ijo1366_ECOLI_1196_LPLIPAL1A160pp
   1hdecg3p + H2O => H+ + glyc3p + hdca  (periplasm)

19. ijo1366_ECOLI_1287_PLIPA1A160pp
   H2O + pa160 => 2hdecg3p + hdca  (periplasm)

20. ijo1366_ECOLI_1317_PLIPA2G160pp
   H2O + pg160 => 1agpg160 + H+ + hdca  (periplasm)

21. ijo1366_ECOLI_1190_LPLIPAL1G160pp
   1agpg160 + H2O => H+ + hdca + g3pg  (periplasm)

22. ijo1366_ECOLI_1245_GPDDA4pp
   H2O + g3pg => H+ + glyc3p + glyc  (periplasm)

23. ijo1366_ECOLI_1318_PLIPA1G160pp
   H2O + pg160 => 2agpg160 + H+ + hdca  (periplasm)

24. E. coli biomass objective function (iJO1366) - WT - with 53.95 GAM estimate
   0.000223 2-Demethylmenaquinol 8 [cytosol] + 2.5e-05 [2Fe-2S] iron-sulfur cluster [cytosol] + 0.000248 [4Fe-4S] iron-sulfur cluster [cytosol] + 48.7529 H2O [cytosol] + 54.12 ATP [cytosol] + 0.001787 NAD [cytosol] + 4.5e-05 NADH [cytosol] + 0.000335 NADPH [cytosol] + 0.000112 NADP [cytosol] + 0.000168 CoA [cytosol] + 0.000223 FAD [cytosol] + 0.000223 Pyridoxal phosphate [cytosol] + 0.000223 S-Adenosyl-L-methionine [cytosol] + 0.006388 Fe2+ [cytosol] + 0.000279 Acetyl-CoA [cytosol] + 0.255712 L-Glutamate [cytosol] + 0.000223 Heme [cytosol] + 0.000658 Manganese [cytosol] + 0.595297 Glycine [cytosol] + 0.000324 Zn2+ [cytosol] + 0.499149 L-Alanine [cytosol] + 0.209121 GTP [cytosol] + 0.333448 L-Lysine [cytosol] + 0.234232 L-Aspartate [cytosol] + 0.000223 GSH [cytosol] + 0.004126 Sulfate [cytosol] + 0.28742 L-Arginine [cytosol] + 0.129799 CTP [cytosol] + 0.255712 L-Glutamine [cytosol] + 0.209684 L-Serine [cytosol] + 0.000223 TPP [cytosol] + 0.149336 L-Methionine [cytosol] + 0.140101 UTP [cytosol] + 0.004952 Ca2+ [cytosol] + 0.055234 L-Tryptophan [cytosol] + 0.180021 L-Phenylalanine [cytosol] + 0.133993 L-Tyrosine [cytosol] + 3.1e-05 Malonyl-CoA [cytosol] + 9.8e-05 Succinyl-CoA [cytosol] + 0.088988 L-Cysteine [cytosol] + 0.000223 Tetrahydrofolate [cytosol] + 2e-06 btn [cytosol] + 0.437778 L-Leucine [cytosol] + 0.024805 dATP [cytosol] + 0.03327 Putrescine [cytosol] + 0.092056 L-Histidine [cytosol] + 0.000223 5-10-Methylenetetrahydrofolate [cytosol] + 0.214798 L-Proline [cytosol] + 0.234232 L-Asparagine [cytosol] + 2.4e-05 Co2+ [cytosol] + 0.154187 glycogen [cytosol] + 0.411184 L-Valine [cytosol] + 0.246506 L-Threonine [cytosol] + 0.000223 adocbl [cytosol] + 0.000223 10-Formyltetrahydrofolate [cytosol] + 0.18569 K+ [cytosol] + 0.000223 chor [cytosol] + 0.000223 Riboflavin [cytosol] + 0.025612 dGTP [cytosol] + 0.000307 ni2 [cytosol] + 0.008253 Mg [cytosol] + 0.006744 Spermidine [cytosol] + 0.000223 QH2 [cytosol] + 0.282306 L-Isoleucine [cytosol] + 0.000223 5mthf [cytosol] + 0.025612 dCTP [cytosol] + 0.024805 TTP [cytosol] + 0.004952 cl [cytosol] + 0.000223 Siroheme [cytosol] + 0.012379 NH3 [cytosol] + 5.5e-05 udcpdp [cytosol] + 0.000223 Menaquinol [cytosol] + 7e-06 Molybdate [cytosol] + 0.000116 Bis-molybdopterin guanine dinucleotide [cytosol] + 0.002944 clpn160 [periplasm] + 0.00229 clpn161 [periplasm] + 0.00118 clpn181 [periplasm] + 0.008151 colipa [extracellular space] + 0.000674 cu2 [cytosol] + 0.000223 Enterochelin [cytosol] + 0.007428 fe3 [cytosol] + 0.000223 Heme O C49H56FeN4O5 [cytosol] + 3e-06 Lipoate (protein bound) [cytosol] + 7e-06 Molybdopterin cytosine dinucleotide [cytosol] + 7e-06 Molybdopterin guanine dinucleotide [cytosol] + 0.001345 murein3p3p [periplasm] + 0.000605 murein3px4p [periplasm] + 0.005381 murein4p4p [periplasm] + 0.005448 murein4px4p [periplasm] + 0.000673 murein4px4px4p [periplasm] + 0.012366 Phosphatidylethanolamine (dihexadecanoyl, n-C16:0) [cytosol] + 0.031798 pe160 [periplasm] + 0.009618 Phosphatidylethanolamine (dihexadec-9enoyl, n-C16:1) [cytosol] + 0.024732 pe161 [periplasm] + 0.004957 Phosphatidylethanolamine (dioctadec-11-enoyl, n-C18:1) [cytosol] + 0.012747 pe181 [periplasm] + 0.005707 Phosphatidylglycerol (dihexadecanoyl, n-C16:0) [cytosol] + 0.004892 pg160 [periplasm] + 0.004439 Phosphatidylglycerol (dihexadec-9-enoyl, n-C16:1) [cytosol] + 0.003805 pg161 [periplasm] + 0.002288 Phosphatidylglycerol (dioctadec-11-enoyl, n-C18:1) [cytosol] + 0.001961 pg181 [periplasm] => 53.95 ADP [cytosol] + 53.9459 Phosphate [cytosol] + 0.749831 PPi [cytosol] + 53.95 H+ [cytosol]

25. ijo1366_ECOLI_1223_CLPNH161pp
   H2O + clpn161 => H+ + pa161 + pg161  (periplasm)

26. ijo1366_ECOLI_1288_PAPA161pp
   H2O + pa161 => 12dgr161 + Phosphate  (periplasm)

27. ijo1366_ECOLI_1290_PLIPA1A161pp
   H2O + pa161 => 2hdec9eg3p + hdcea  (periplasm)

28. ijo1366_ECOLI_1289_PLIPA2A161pp
   H2O + pa161 => 1hdec9eg3p + H+ + hdcea  (periplasm)

29. ijo1366_ECOLI_1195_LPLIPAL1A161pp
   1hdec9eg3p + H2O => H+ + glyc3p + hdcea  (periplasm)

30. ijo1366_ECOLI_1320_PLIPA1G161pp
   H2O + pg161 => 2agpg161 + H+ + hdcea  (periplasm)

31. ijo1366_ECOLI_1319_PLIPA2G161pp
   H2O + pg161 => 1agpg161 + H+ + hdcea  (periplasm)

32. ijo1366_ECOLI_1191_LPLIPAL1G161pp
   1agpg161 + H2O => H+ + g3pg + hdcea  (periplasm)

33. ijo1366_ECOLI_1225_CLPNH181pp
   H2O + clpn181 => H+ + pa181 + pg181  (periplasm)

34. ijo1366_ECOLI_1294_PAPA181pp
   H2O + pa181 => 12dgr181 + Phosphate  (periplasm)

35. ijo1366_ECOLI_1295_PLIPA2A181pp
   H2O + pa181 => 1odec11eg3p + H+ + ocdcea  (periplasm)

36. ijo1366_ECOLI_1197_LPLIPAL1A181pp
   1odec11eg3p + H2O => H+ + glyc3p + ocdcea  (periplasm)

37. ijo1366_ECOLI_1296_PLIPA1A181pp
   H2O + pa181 => 2odec11eg3p + ocdcea  (periplasm)

38. ijo1366_ECOLI_1324_PLIPA1G181pp
   H2O + pg181 => 2agpg181 + H+ + ocdcea  (periplasm)

39. ijo1366_ECOLI_1323_PLIPA2G181pp
   H2O + pg181 => 1agpg181 + H+ + ocdcea  (periplasm)

40. ijo1366_ECOLI_1193_LPLIPAL1G181pp
   1agpg181 + H2O => H+ + g3pg + ocdcea  (periplasm)

41. ijo1366_ECOLI_1219_CLPNH120pp
   H2O + clpn120 => H+ + pa120 + pg120  (periplasm)

42. ijo1366_ECOLI_1277_PLIPA2A120pp
   H2O + pa120 => 1ddecg3p + H+ + ddca  (periplasm)

43. ijo1366_ECOLI_1194_LPLIPAL1A120pp
   1ddecg3p + H2O => H+ + glyc3p + ddca  (periplasm)

44. ijo1366_ECOLI_1278_PLIPA1A120pp
   H2O + pa120 => 2ddecg3p + ddca  (periplasm)

45. ijo1366_ECOLI_1276_PAPA120pp
   H2O + pa120 => 12dgr120 + Phosphate  (periplasm)

46. ijo1366_ECOLI_1311_PLIPA2G120pp
   H2O + pg120 => 1agpg120 + H+ + ddca  (periplasm)

47. ijo1366_ECOLI_1187_LPLIPAL1G120pp
   1agpg120 + H2O => H+ + ddca + g3pg  (periplasm)

48. ijo1366_ECOLI_1312_PLIPA1G120pp
   H2O + pg120 => 2agpg120 + H+ + ddca  (periplasm)

49. ijo1366_ECOLI_1224_CLPNH180pp
   H2O + clpn180 => H+ + pa180 + pg180  (periplasm)

50. ijo1366_ECOLI_1292_PLIPA2A180pp
   H2O + pa180 => 1odecg3p + H+ + ocdca  (periplasm)

51. ijo1366_ECOLI_1198_LPLIPAL1A180pp
   1odecg3p + H2O => H+ + glyc3p + ocdca  (periplasm)

52. ijo1366_ECOLI_1293_PLIPA1A180pp
   H2O + pa180 => 2odecg3p + ocdca  (periplasm)

53. ijo1366_ECOLI_1291_PAPA180pp
   H2O + pa180 => 12dgr180 + Phosphate  (periplasm)

54. ijo1366_ECOLI_1322_PLIPA1G180pp
   H2O + pg180 => 2agpg180 + H+ + ocdca  (periplasm)

55. ijo1366_ECOLI_1321_PLIPA2G180pp
   H2O + pg180 => 1agpg180 + H+ + ocdca  (periplasm)

56. ijo1366_ECOLI_1192_LPLIPAL1G180pp
   1agpg180 + H2O => H+ + ocdca + g3pg  (periplasm)

57. ijo1366_ECOLI_1221_CLPNH141pp
   H2O + clpn141 => H+ + pa141 + pg141  (periplasm)

58. ijo1366_ECOLI_1282_PAPA141pp
   H2O + pa141 => 12dgr141 + Phosphate  (periplasm)

59. ijo1366_ECOLI_1283_PLIPA2A141pp
   H2O + pa141 => 1tdec7eg3p + H+ + ttdcea  (periplasm)

60. ijo1366_ECOLI_1199_LPLIPAL1A141pp
   1tdec7eg3p + H2O => H+ + glyc3p + ttdcea  (periplasm)

61. ijo1366_ECOLI_1284_PLIPA1A141pp
   H2O + pa141 => 2tdec7eg3p + ttdcea  (periplasm)

62. ijo1366_ECOLI_1316_PLIPA1G141pp
   H2O + pg141 => 2agpg141 + H+ + ttdcea  (periplasm)

63. ijo1366_ECOLI_1315_PLIPA2G141pp
   H2O + pg141 => 1agpg141 + H+ + ttdcea  (periplasm)

64. ijo1366_ECOLI_1189_LPLIPAL1G141pp
   1agpg141 + H2O => H+ + g3pg + ttdcea  (periplasm)

65. ijo1366_ECOLI_1220_CLPNH140pp
   H2O + clpn140 => H+ + pa140 + pg140  (periplasm)

66. ijo1366_ECOLI_1279_PAPA140pp
   H2O + pa140 => 12dgr140 + Phosphate  (periplasm)

67. ijo1366_ECOLI_1281_PLIPA1A140pp
   H2O + pa140 => 2tdecg3p + ttdca  (periplasm)

68. ijo1366_ECOLI_1280_PLIPA2A140pp
   H2O + pa140 => 1tdecg3p + H+ + ttdca  (periplasm)

69. ijo1366_ECOLI_1200_LPLIPAL1A140pp
   1tdecg3p + H2O => H+ + glyc3p + ttdca  (periplasm)

70. ijo1366_ECOLI_1313_PLIPA2G140pp
   H2O + pg140 => 1agpg140 + H+ + ttdca  (periplasm)

71. ijo1366_ECOLI_1188_LPLIPAL1G140pp
   1agpg140 + H2O => H+ + g3pg + ttdca  (periplasm)

72. ijo1366_ECOLI_1314_PLIPA1G140pp
   H2O + pg140 => 2agpg140 + H+ + ttdca  (periplasm)

73. ijo1366_ECOLI_1275_TYROXDApp
   H2O + O2 + tym => h2o2 + nh4 + 4hoxpacd  (periplasm)

74. ijo1366_ECOLI_1307_PLIPA2E180pp
   H2O + pe180 => 1agpe180 + H+ + ocdca  (periplasm)

75. ijo1366_ECOLI_1185_LPLIPAL1E180pp
   1agpe180 + H2O => H+ + Glycerophosphoethanolamine + ocdca  (periplasm)

76. ijo1366_ECOLI_1244_GPDDA2pp
   H2O + Glycerophosphoethanolamine => H+ + glyc3p + etha  (periplasm)

77. ijo1366_ECOLI_1217_ARGDCpp
   arg-L + H+ => co2 + agm  (periplasm)

78. ijo1366_ECOLI_1299_PLIPA2E140pp
   H2O + pe140 => 1agpe140 + H+ + ttdca  (periplasm)

79. ijo1366_ECOLI_1181_LPLIPAL1E140pp
   1agpe140 + H2O => H+ + Glycerophosphoethanolamine + ttdca  (periplasm)

80. ijo1366_ECOLI_1334_R5PPpp
   H2O + r5p => Phosphate + rib-D  (periplasm)

81. ijo1366_ECOLI_1255_NTP3pp
   H2O + gtp => Phosphate + gdp + H+  (periplasm)

82. ijo1366_ECOLI_2083_LIPAHTex
   h + hdca + lipa => h2o + halipa  (extracellular space)

83. ijo1366_ECOLI_1353_MCTP1App
   murein5p5p => ala-D + murein5px4p  (periplasm)

84. ECOLI_1_Biomass
   H2O [cytosol] + ATP [cytosol] + NAD [cytosol] + NADP [cytosol] + CoA [cytosol] + FAD [cytosol] + Pyridoxal phosphate [cytosol] + S-Adenosyl-L-methionine [cytosol] + Fe2+ [cytosol] + L-Glutamate [cytosol] + Heme [cytosol] + Manganese [cytosol] + Glycine [cytosol] + Zn2+ [cytosol] + L-Alanine [cytosol] + GTP [cytosol] + L-Lysine [cytosol] + L-Aspartate [cytosol] + Sulfate [cytosol] + L-Arginine [cytosol] + CTP [cytosol] + L-Glutamine [cytosol] + L-Serine [cytosol] + TPP [cytosol] + L-Methionine [cytosol] + UTP [cytosol] + Ca2+ [cytosol] + L-Tryptophan [cytosol] + L-Phenylalanine [cytosol] + L-Tyrosine [cytosol] + L-Cysteine [cytosol] + Tetrahydrofolate [cytosol] + C00115 [cytosol] + L-Leucine [cytosol] + dATP [cytosol] + L-Histidine [cytosol] + 5-10-Methylenetetrahydrofolate [cytosol] + L-Proline [cytosol] + L-Asparagine [cytosol] + Co2+ [cytosol] + L-Valine [cytosol] + L-Threonine [cytosol] + 10-Formyltetrahydrofolate [cytosol] + K+ [cytosol] + Riboflavin [cytosol] + dGTP [cytosol] + Mg [cytosol] + L-Isoleucine [cytosol] + dCTP [cytosol] + TTP [cytosol] + Siroheme [cytosol] + NH3 [cytosol] + C03543 [cytosol] + 2-Octaprenyl-6-hydroxyphenol [cytosol] + kdo2-lipid iva [extracellular space] + Molybdate [cytosol] + cu2 [cytosol] + fe3 [cytosol] + murein5px4p [periplasm] + Phosphatidylethanolamine (dihexadecanoyl, n-C16:0) [cytosol] + pe160 [periplasm] + Phosphatidylethanolamine (dihexadec-9enoyl, n-C16:1) [cytosol] + pe161 [periplasm] => ADP [cytosol] + Phosphate [cytosol] + PPi [cytosol] + H+ [cytosol]

85. ijo1366_ECOLI_1271_MLDCP1App
   H2O + murein5px4p => alaala + murein3px4p  (periplasm)

86. ijo1366_ECOLI_1259_MDDEP2pp
   H2O + murein3px4p => murein4p3p  (periplasm)

87. ijo1366_ECOLI_1350_MLTGY2pp
   murein4p3p => anhgm3p + anhgm4p  (periplasm)

88. ijo1366_ECOLI_1214_AGM3PApp
   H2O + anhgm3p => LalaDgluMdap + anhgm  (periplasm)

89. ijo1366_ECOLI_1216_AGM4PApp
   H2O + anhgm4p => LalaDgluMdapDala + anhgm  (periplasm)

90. ijo1366_ECOLI_1346_4PCPpp
   H2O + LalaDgluMdapDala => ala-D + LalaDgluMdap  (periplasm)

91. ijo1366_ECOLI_1215_AGM4PCPpp
   H2O + anhgm4p => ala-D + anhgm3p  (periplasm)

92. ijo1366_ECOLI_1260_MLDCP2Bpp
   H2O + murein4p3p => ala-D + murein3p3p  (periplasm)

93. ijo1366_ECOLI_1349_MLTGY3pp
   murein3p3p => 2 anhgm3p  (periplasm)

94. ijo1366_ECOLI_1272_MDDEP3pp
   H2O + murein5px4p => murein5p4p  (periplasm)

95. ijo1366_ECOLI_1265_MDDCP4pp
   H2O + murein5p4p => ala-D + murein4p4p  (periplasm)

96. ijo1366_ECOLI_1351_MLTGY1pp
   murein4p4p => 2 anhgm4p  (periplasm)

97. ijo1366_ECOLI_1261_MLDCP1Bpp
   H2O + murein4p4p => ala-D + murein4p3p  (periplasm)

98. ijo1366_ECOLI_1270_MDDCP1pp
   H2O + murein5px4p => ala-D + murein4px4p  (periplasm)

99. ijo1366_ECOLI_1262_MDDEP1pp
   H2O + murein4px4p => murein4p4p  (periplasm)

100. E. coli biomass objective function (iJO1366) - core - with 53.95 GAM estimate
   2.6e-05 [2Fe-2S] iron-sulfur cluster [cytosol] + 0.00026 [4Fe-4S] iron-sulfur cluster [cytosol] + 48.6015 H2O [cytosol] + 54.1248 ATP [cytosol] + 0.001831 NAD [cytosol] + 0.000447 NADP [cytosol] + 0.000576 CoA [cytosol] + 0.000223 FAD [cytosol] + 0.000223 Pyridoxal phosphate [cytosol] + 0.000223 S-Adenosyl-L-methionine [cytosol] + 0.006715 Fe2+ [cytosol] + 0.26316 L-Glutamate [cytosol] + 0.000223 Heme [cytosol] + 0.000691 Manganese [cytosol] + 0.612638 Glycine [cytosol] + 0.000341 Zn2+ [cytosol] + 0.513689 L-Alanine [cytosol] + 0.215096 GTP [cytosol] + 0.343161 L-Lysine [cytosol] + 0.241055 L-Aspartate [cytosol] + 0.004338 Sulfate [cytosol] + 0.295792 L-Arginine [cytosol] + 0.133508 CTP [cytosol] + 0.26316 L-Glutamine [cytosol] + 0.215792 L-Serine [cytosol] + 0.000223 TPP [cytosol] + 0.153686 L-Methionine [cytosol] + 0.144104 UTP [cytosol] + 0.005205 Ca2+ [cytosol] + 0.056843 L-Tryptophan [cytosol] + 0.185265 L-Phenylalanine [cytosol] + 0.137896 L-Tyrosine [cytosol] + 0.09158 L-Cysteine [cytosol] + 0.000223 Tetrahydrofolate [cytosol] + 2e-06 btn [cytosol] + 0.450531 L-Leucine [cytosol] + 0.026166 dATP [cytosol] + 0.094738 L-Histidine [cytosol] + 0.000223 5-10-Methylenetetrahydrofolate [cytosol] + 0.221055 L-Proline [cytosol] + 0.241055 L-Asparagine [cytosol] + 2.5e-05 Co2+ [cytosol] + 0.423162 L-Valine [cytosol] + 0.253687 L-Threonine [cytosol] + 0.000223 10-Formyltetrahydrofolate [cytosol] + 0.195193 K+ [cytosol] + 0.000223 Riboflavin [cytosol] + 0.027017 dGTP [cytosol] + 0.000323 ni2 [cytosol] + 0.008675 Mg [cytosol] + 0.290529 L-Isoleucine [cytosol] + 0.027017 dCTP [cytosol] + 0.026166 TTP [cytosol] + 0.005205 cl [cytosol] + 0.000223 Siroheme [cytosol] + 0.013013 NH3 [cytosol] + 5.5e-05 udcpdp [cytosol] + 0.000223 2-Octaprenyl-6-hydroxyphenol [cytosol] + 0.019456 kdo2-lipid iva [extracellular space] + 7e-06 Molybdate [cytosol] + 0.000122 Bis-molybdopterin guanine dinucleotide [cytosol] + 0.000709 cu2 [cytosol] + 0.007808 fe3 [cytosol] + 0.013894 murein5px4p [periplasm] + 0.017868 Phosphatidylethanolamine (dihexadecanoyl, n-C16:0) [cytosol] + 0.045946 pe160 [periplasm] + 0.054154 Phosphatidylethanolamine (dihexadec-9enoyl, n-C16:1) [cytosol] + 0.02106 pe161 [periplasm] => 53.95 ADP [cytosol] + 53.9457 Phosphate [cytosol] + 0.773903 PPi [cytosol] + 53.95 H+ [cytosol]

101. ijo1366_ECOLI_1239_NTD1pp
   H2O + dump => Phosphate + duri  (periplasm)

102. ijo1366_ECOLI_1179_AAMYLpp
   14glucan => malthx  (periplasm)

103. ijo1366_ECOLI_1298_PLIPA1E120pp
   H2O + pe120 => 2agpe120 + H+ + ddca  (periplasm)

104. ECOLI_2080_FE3HOXexs
   fe3 + fe3hox-un => fe3hox  (extracellular space)

105. ijo1366_ECOLI_1203_23PDE9pp
   H2O + 23cgmp => H+ + 3gmp  (periplasm)

106. ijo1366_ECOLI_1207_3NTD9pp
   H2O + 3gmp => Phosphate + gsn  (periplasm)

107. ijo1366_ECOLI_1337_TYRPpp
   H2O + tyrp => Phosphate + tyr-L  (periplasm)

108. ijo1366_ECOLI_1246_GPDDA5pp
   H2O + g3pi => H+ + glyc3p + inost  (periplasm)

109. ijo1366_ECOLI_1218_ASNNpp
   H2O + asn-L => asp-L + nh4  (periplasm)

110. ijo1366_ECOLI_1235_42A12BOOXpp
   H2O + O2 + dopa => h2o2 + nh4 + 34dhpac  (periplasm)

111. ijo1366_ECOLI_1253_NTD9pp
   H2O + gmp => Phosphate + gsn  (periplasm)

112. ijo1366_ECOLI_1202_23PDE4pp
   H2O + 23ccmp => H+ + 3cmp  (periplasm)

113. ijo1366_ECOLI_1206_3NTD4pp
   H2O + 3cmp => Phosphate + cytd  (periplasm)

114. ijo1366_ECOLI_1213_NTD7pp
   H2O + amp => Phosphate + adn  (periplasm)

115. ijo1366_ECOLI_2078_CPGNexs
   cpgn-un + fe3 => cpgn  (extracellular space)

116. ijo1366_ECOLI_1303_PLIPA2E160pp
   H2O + pe160 => 1agpe160 + H+ + hdca  (periplasm)

117. ijo1366_ECOLI_1183_LPLIPAL1E160pp
   1agpe160 + H2O => H+ + hdca + Glycerophosphoethanolamine  (periplasm)

118. ijo1366_ECOLI_1340_UACGALPpp
   H2O + udpacgal => 2 H+ + ump + acgal1p  (periplasm)

119. ijo1366_ECOLI_1344_NTD2pp
   H2O + ump => Phosphate + uri  (periplasm)

120. ijo1366_ECOLI_1209_ACGAL1PPpp
   H2O + acgal1p => Phosphate + acgal  (periplasm)

121. ijo1366_ECOLI_1267_MLDCP2App
   H2O + murein5p5p => alaala + murein5p3p  (periplasm)

122. ijo1366_ECOLI_1264_MDDCP5pp
   H2O + murein5p3p => ala-D + murein4p3p  (periplasm)

123. ijo1366_ECOLI_1348_PETNT181pp
   lipa + pe181 => 12dgr181 + enlipa  (periplasm)

124. ijo1366_ECOLI_1204_23PDE2pp
   H2O + 23cump => H+ + 3ump  (periplasm)

125. ijo1366_ECOLI_1208_3NTD2pp
   H2O + 3ump => Phosphate + uri  (periplasm)

126. ijo1366_ECOLI_1254_GTHRDHpp
   H2O + gthrd => glu-L + cgly  (periplasm)

127. ijo1366_ECOLI_1176_CU1Opp
   O2 + 4 H+ + 4 cu => 2 H2O + 4 cu2  (periplasm)

128. ijo1366_ECOLI_1266_MDDCP3pp
   H2O + murein5p5p => ala-D + murein5p4p  (periplasm)

129. ijo1366_ECOLI_1335_PTHRpp
   H2O + thrp => Phosphate + thr-L  (periplasm)

130. ijo1366_ECOLI_1234_NTD12pp
   H2O + dimp => Phosphate + din  (periplasm)

131. ijo1366_ECOLI_1247_GPDDA3pp
   H2O + g3ps => ser-L + H+ + glyc3p  (periplasm)

132. ijo1366_ECOLI_2079_FEENTERexs
   enter + fe3 => feenter  (extracellular space)

133. ijo1366_ECOLI_1355_MCTP2App
   murein5p5p5p => 2 ala-D + murein5px4px4p  (periplasm)

134. ijo1366_ECOLI_1273_MDDCP2pp
   H2O + murein5px4px4p => ala-D + murein4px4px4p  (periplasm)

135. ijo1366_ECOLI_1263_MDDEP4pp
   H2O + murein4px4px4p => murein4px4p4p  (periplasm)

136. ijo1366_ECOLI_1352_MLTGY4pp
   murein4px4p4p => anhgm4p + murein4px4p  (periplasm)

137. ijo1366_ECOLI_1306_PLIPA1E161pp
   H2O + pe161 => 2agpe161 + H+ + hdcea  (periplasm)

138. ijo1366_ECOLI_1226_NTD4pp
   H2O + cmp => Phosphate + cytd  (periplasm)

139. ijo1366_ECOLI_1310_PLIPA1E181pp
   H2O + pe181 => 2agpe181 + H+ + ocdcea  (periplasm)

140. ijo1366_ECOLI_1305_PLIPA2E161pp
   H2O + pe161 => 1agpe161 + H+ + hdcea  (periplasm)

141. ijo1366_ECOLI_1184_LPLIPAL1E161pp
   1agpe161 + H2O => H+ + Glycerophosphoethanolamine + hdcea  (periplasm)

142. ijo1366_ECOLI_1178_PHYTSpp
   6 H2O + minohp => 6 Phosphate + inost  (periplasm)

143. ijo1366_ECOLI_1257_LACZpp
   H2O + LACT => glc-D + gal  (periplasm)

144. ijo1366_ECOLI_1229_LA4NTpp
   colipa + uLa4n => udcpp + acolipa  (periplasm)

145. ijo1366_ECOLI_1243_GPDDA1pp
   H2O + g3pc => H+ + glyc3p + chol  (periplasm)

146. ijo1366_ECOLI_1342_UDPGALPpp
   H2O + udpgal => 2 H+ + ump + gal1p  (periplasm)

147. ijo1366_ECOLI_1249_GAL1PPpp
   H2O + gal1p => Phosphate + gal  (periplasm)

148. ijo1366_ECOLI_1330_PGPP180pp
   H2O + pgp180 => Phosphate + pg180  (periplasm)

149. ijo1366_ECOLI_1297_PLIPA2E120pp
   H2O + pe120 => 1agpe120 + H+ + ddca  (periplasm)

150. ijo1366_ECOLI_1180_LPLIPAL1E120pp
   1agpe120 + H2O => H+ + Glycerophosphoethanolamine + ddca  (periplasm)

151. ijo1366_ECOLI_1248_GALM2pp
   gal-bD => gal  (periplasm)

152. ijo1366_ECOLI_1300_PLIPA1E140pp
   H2O + pe140 => 2agpe140 + H+ + ttdca  (periplasm)

153. ijo1366_ECOLI_1341_UDPGPpp
   H2O + udpg => 2 H+ + g1p + ump  (periplasm)

154. ijo1366_ECOLI_1242_G1PPpp
   H2O + g1p => Phosphate + glc-D  (periplasm)

155. ijo1366_ECOLI_1343_UGLCURPpp
   H2O + udpglcur => 2 H+ + ump + glcur1p  (periplasm)

156. ijo1366_ECOLI_1250_GUR1PPpp
   H2O + glcur1p => Phosphate + glcur  (periplasm)

157. ijo1366_ECOLI_1301_PLIPA2E141pp
   H2O + pe141 => 1agpe141 + H+ + ttdcea  (periplasm)

158. ijo1366_ECOLI_1182_LPLIPAL1E141pp
   1agpe141 + H2O => H+ + Glycerophosphoethanolamine + ttdcea  (periplasm)

159. ijo1366_ECOLI_2077_LIPAHT2ex
   h + hdca + colipa => h2o + hacolipa  (extracellular space)

160. ijo1366_ECOLI_1231_NTD6pp
   H2O + dAMP => Phosphate + dad-2  (periplasm)

161. ijo1366_ECOLI_1354_MCTP1Bpp
   murein5p5p => alaala + murein5px3p  (periplasm)

162. ijo1366_ECOLI_1268_MLDCP3App
   H2O + murein5px3p => alaala + murein3px3p  (periplasm)

163. ijo1366_ECOLI_1258_MLDEP1pp
   H2O + murein3px3p => murein3p3p  (periplasm)

164. ijo1366_ECOLI_1269_MLDEP2pp
   H2O + murein5px3p => murein5p3p  (periplasm)

165. ECOLI_2081_FECRMexs
   fe3 + fecrm-un => fecrm  (extracellular space)

166. ijo1366_ECOLI_1331_PGPP181pp
   H2O + pgp181 => Phosphate + pg181  (periplasm)

167. ijo1366_ECOLI_1238_NTD5pp
   H2O + dtmp => Phosphate + thymd  (periplasm)

168. ECOLI_1175_ECAP1pp
   2 unagamuf => H+ + C03543 + eca2und  (periplasm)

169. ECOLI_1339_UDCPDPpp
   H2O + C03543 => Phosphate + H+ + udcpp  (periplasm)

170. ECOLI_1240_ECAP2pp
   eca2und + unagamuf => H+ + C03543 + eca3und  (periplasm)

171. ECOLI_1241_ECAP3pp
   eca3und + unagamuf => H+ + C03543 + eca4und  (periplasm)

172. ECOLI_1227_ECA4OALpp
   colipa + eca4und => H+ + C03543 + eca4colipa  (periplasm)

173. Enterobacterial common antigen (x4) O-antigen ligase (periplasm)
   colipa + eca4und => H+ + eca4colipa + Undecaprenyl diphosphate; C04574  (periplasm)

174. Lipid A core kinase (periplasm)
   colipa + Undecaprenyl diphosphate; C04574 => udcpp + Core oligosaccharide lipid A diphosphate  (periplasm)

175. Undecaprenyl-diphosphatase (periplasm)
   H2O + Undecaprenyl diphosphate; C04574 => Phosphate + H+ + udcpp  (periplasm)

176. Enterobacterial common antigen polymerase (periplasm)
   eca3und + unagamuf => H+ + eca4und + Undecaprenyl diphosphate; C04574  (periplasm)

177. Enterobacterial common antigen polymerase (periplasm)
   eca2und + unagamuf => H+ + eca3und + Undecaprenyl diphosphate; C04574  (periplasm)

178. ijo1366_ECOLI_1325_PGPP120pp
   H2O + pgp120 => Phosphate + pg120  (periplasm)

179. ijo1366_ECOLI_1309_PLIPA2E181pp
   H2O + pe181 => 1agpe181 + H+ + ocdcea  (periplasm)

180. ijo1366_ECOLI_1186_LPLIPAL1E181pp
   1agpe181 + H2O => H+ + Glycerophosphoethanolamine + ocdcea  (periplasm)

181. ijo1366_ECOLI_1302_PLIPA1E141pp
   H2O + pe141 => 2agpe141 + H+ + ttdcea  (periplasm)

182. ijo1366_ECOLI_1338_UACGAMPpp
   H2O + uacgam => 2 H+ + ump + acgam1p  (periplasm)

183. ijo1366_ECOLI_1210_ACGAM1PPpp
   H2O + acgam1p => Phosphate + acgam  (periplasm)

184. ijo1366_ECOLI_1336_TREHpp
   H2O + tre => 2 glc-D  (periplasm)

185. ijo1366_ECOLI_1329_PGPP161pp
   H2O + pgp161 => Phosphate + pg161  (periplasm)

186. ijo1366_ECOLI_1201_23PDE7pp
   H2O + 23camp => H+ + 3amp  (periplasm)

187. ijo1366_ECOLI_1205_3NTD7pp
   H2O + 3amp => Phosphate + adn  (periplasm)

188. ijo1366_ECOLI_1256_NTD11pp
   H2O + imp => Phosphate + ins  (periplasm)

189. ijo1366_ECOLI_1326_PGPP140pp
   H2O + pgp140 => Phosphate + pg140  (periplasm)

190. ijo1366_ECOLI_1328_PGPP160pp
   H2O + pgp160 => Phosphate + pg160  (periplasm)

191. ijo1366_ECOLI_1332_PPTHpp
   H2O + ppt => Phosphate + h2  (periplasm)

192. ECOLI_2076_ARBTNexs
   arbtn + fe3 => arbtn  (extracellular space)

193. ijo1366_ECOLI_1333_PSP_Lpp
   H2O + pser-L => Phosphate + ser-L  (periplasm)

194. ijo1366_ECOLI_1304_PLIPA1E160pp
   H2O + pe160 => 2agpe160 + H+ + hdca  (periplasm)

195. ijo1366_ECOLI_1230_CYANSTpp
   tsul + cyan => H+ + so3 + tcynt  (periplasm)

196. ijo1366_ECOLI_1327_PGPP141pp
   H2O + pgp141 => Phosphate + pg141  (periplasm)

197. ijo1366_ECOLI_1347_PETNT161pp
   lipa + pe161 => 12dgr161 + enlipa  (periplasm)

198. ECOLI_2082_FEOXAMexs
   fe3 + feoxam-un => feoxam  (extracellular space)

199. ijo1366_ECOLI_1345_NTD10pp
   H2O + xmp => Phosphate + xtsn  (periplasm)

200. Aerobactin Fe-loading reaction (spontaneous)
   arbtn + fe3 => Aerobactin  (extracellular space)

201. Enterobacterial common antigen polymerase (periplasm)
   2 unagamuf => H+ + eca2und + Undecaprenyl diphosphate; C04574  (periplasm)

202. Fe(III) hydroxamate Fe-loading reaction (spontaneaous)
   fe3 + fe3hox-un => fe3hox  (extracellular space)

203. Ferrichrome Fe(III)-loading reaction (spontaneous)
   fe3 + fecrm-un => fecrm  (extracellular space)

204. Ferroxamine Fe3-loading reaction (spontaneous)
   fe3 + feoxam-un => feoxam  (extracellular space)

205. Peroxyaminoacrylate reductase
   NADH + Peroxyaminoacrylate => 3-Aminoacrylate + H2O + NAD  (cytosol)

206. 4a-hydroxytetrahydrobiopterin hydro-lyase
   4a-Hydroxytetrahydrobiopterin <=> H2O + Dihydrobiopterin  (cytosol)

207. ijo1366_ECOLI_863_NTP3
   H2O + GTP => Phosphate + gdp + H+  (cytosol)

208. PPTT
   ipdp + pendp => PPi + all-trans-Hexaprenyl diphosphate  (cytosol)

209. trans-hexaprenyltranstransferase
   ipdp + all-trans-Hexaprenyl diphosphate => PPi + all-trans-Heptaprenyl diphosphate  (cytosol)

210. ijo1366_ECOLI_1067_L_LACD2
   lac-L + Q => Pyruvate + QH2  (cytosol)

211. (S)-2-Acetolactate pyruvate-lyase (carboxylating)
   Pyruvate + 2-Hydroxyethyl-ThPP => TPP + alac-S  (cytosol)

212. alpha,beta-Dihydroxyethyl-TPP:formaldehyde glycolaldehydetransferase
   Formaldehyde + H+ + 2-(1,2-Dihydroxyethyl)-TPP <=> TPP + dha  (cytosol)

213. ijo1366_ECOLI_736_F6PA
   D-fructose-6-phosphate <=> dha + DL-Glyceraldehyde 3-phosphate  (cytosol)

214. Glycerone phosphate phosphohydrolase (alkaline optimum)
   H2O + Glycerone-phosphate <=> Phosphate + dha  (cytosol)

215. ijo1366_ECOLI_776_DXPS
   Pyruvate + H+ + DL-Glyceraldehyde 3-phosphate => CO2 + dxyl5p  (cytosol)

216. ECOLI_462_THZPSN
   ATP + L-Tyrosine + L-Cysteine + dxyl5p => 4hba + H2O + CO2 + PPi + AMP + L-Alanine + H+ + 4mpetz  (cytosol)

217. 8-amino-7-oxononanoate synthase
   L-Alanine + Pimeloyl-[acyl-carrier protein] => CO2 + ACP + 8aonn  (cytosol)

218. ijo1366_ECOLI_206_UAGAAT
   uacgam + 3hmrsACP <=> ACP + u3aga  (cytosol)

219. ijo1366_ECOLI_329_AACPS3
   ATP + ACP + hdca => PPi + AMP + palmACP  (cytosol)

220. Acyl-(acyl carrier protein):phosphate acyltransferase (C16:0)
   Phosphate + H+ + palmACP => ACP + Hexadecanoyl-phosphate (n-C16:0)  (cytosol)

221. ijo1366_ECOLI_336_MCOATA
   Malonyl-CoA + ACP <=> CoA + Malonyl-acyl-carrierprotein-  (cytosol)

222. 3-Oxo-glutaryl-[ACP] methyl ester synthase
   H+ + Malonyl-acyl-carrierprotein- + Malonyl-CoA methyl ester => CoA + CO2 + 3-Oxo-glutaryl-[acyl-carrier protein] methyl ester  (cytosol)

223. 3-Oxo-glutaryl-[ACP] methyl ester reductase
   NADPH + H+ + 3-Oxo-glutaryl-[acyl-carrier protein] methyl ester => NADP + 3-Hydroxyglutaryl-[acyl-carrier protein] methyl ester  (cytosol)